One subsystem of AGORA2 Bacillus cereus VD118, a genome-scale metabolic model of Bacillus cereus VD118, version 2.01: 4 reactions and 1 gene.

1. 1,7-dimethylxanthine:oxygen oxidoreductase
   H2O + O2 + Paraxanthine => 1,7-Dimethyluric acid + Hydrogen peroxide  (cytosol)
   Genes: WP_002160930.1

2. 1-methylxanthine:oxygen oxidoreductase
   1-Methylxanthine + H2O + O2 => 1-Methyluric acid + Hydrogen peroxide  (cytosol)
   Genes: WP_002160930.1

3. 3,7-dimethylxanthine:oxygen oxidoreductase
   3,7-Dimethylxanthine + H2O + O2 => 3,7-Dimethyluric acid + Hydrogen peroxide  (cytosol)
   Genes: WP_002160930.1

4. 7-methylxanthine:oxygen oxidoreductase
   7-Methylxanthine + H2O + O2 => 7-Methyluric acid + Hydrogen peroxide  (cytosol)
   Genes: WP_002160930.1

Subsystem: Caffeine metabolism